One subsystem of AGORA2 Escherichia coli B185, a genome-scale metabolic model of Escherichia coli B185, version 2.01: 3 reactions and 2 genes.

reaction | equation | compartment | EC | gene rule | PMID
3-Hydroxy-OPC4-CoA :NAD+ Oxidoreductase | 3-Hydroxy-OPC4-CoA + NAD+ <=> 3-Oxo-OPC4-CoA + H+ + NADH | cytosol | - | ECDG_RS12115 or ECDG_RS03915 | -
3-Hydroxy-OPC6-CoA:NAD+ Oxidoreductase | 3-Hydroxy-OPC6-CoA + NAD+ <=> 3-Oxo-OPC6-CoA + H+ + NADH | cytosol | - | ECDG_RS03915 or ECDG_RS12115 | -
3-Hydroxy-OPC8-CoA:NAD+ Oxidoreductase | 3-Hydroxy-OPC8-CoA + NAD+ <=> 3-Oxo-OPC8-CoA + H+ + NADH | cytosol | - | ECDG_RS03915 or ECDG_RS12115 | -

Genes: ECDG_RS12115, ECDG_RS03915

Subsystem: Fatty acid biosynthesis